Glutathione metabolism in Bacillus cereus AH187
Subsystem of Bacillus cereus AH187 (F4810/72) (Tharos-ux/miscoto_tp), a genome-scale metabolic model of Bacillus cereus AH187. It holds 3 reactions and 9 genes.

1. alanyl aminopeptidase (cys-gly) (AMPTASECG), EC 3.4.11.1
   Water + L-cysteinylglycine -> Glycine + L-cysteine  (cytosol)
   Genes: 6666666.58844.peg.4090 or 6666666.58844.peg.4488 or 6666666.58844.peg.2768 or 6666666.58844.peg.1922 or 6666666.58844.peg.462 or 6666666.58844.peg.5660 or 6666666.58844.peg.5195

2. Gamma-glutamylcysteine synthetase (GLUCYS), EC 6.3.2.2
   ATP + L-glutamate(1-) + L-cysteine -> proton + hydrogenphosphate + ADP + gamma-L-Glutamyl-L-cysteine  (cytosol)
   Genes: 6666666.58844.peg.200 or 6666666.58844.peg.201

3. glutathione synthetase (GTHS), EC 6.3.2.3
   Glycine + ATP + gamma-L-Glutamyl-L-cysteine -> proton + hydrogenphosphate + ADP + Reduced glutathione  (cytosol)
   Genes: 6666666.58844.peg.200 or 6666666.58844.peg.201

Genes: 6666666.58844.peg.4090, 6666666.58844.peg.4488, 6666666.58844.peg.2768, 6666666.58844.peg.1922, 6666666.58844.peg.462, 6666666.58844.peg.5660, 6666666.58844.peg.5195, 6666666.58844.peg.200, 6666666.58844.peg.201